A KEGG organism pathway
Organism: Burkholderia pseudomallei 1106a (Prokaryotes > Bacteria > Betaproteobacteria > Burkholderia)
The steps and any description are KEGG's general ones. This genome's genes are matched to them by orthology.
Only part of this genome's gene assignments is listed here.

[Reaction sequence 1]
1. Pimeloyl-[acyl-carrier protein] => 8-Amino-7-oxononanoate. Pimeloyl-[acyl-carrier protein] + L-Alanine <=> 8-Amino-7-oxononanoate + Acyl-carrier protein + CO2 (R10124, EC 2.3.1.47). Catalysed by 8-amino-7-oxononanoate synthase: bioF (BURPS1106A_0411).
2. New starting compound: Pimeloyl-CoA => 8-Amino-7-oxononanoate. Pimeloyl-CoA + L-Alanine <=> 8-Amino-7-oxononanoate + CoA + CO2 (R03210, EC 2.3.1.47). Catalysed by 8-amino-7-oxononanoate synthase: bioF.
3. 8-Amino-7-oxononanoate => 7,8-Diaminononanoate. S-Adenosyl-L-methionine + 8-Amino-7-oxononanoate <=> S-Adenosyl-4-methylthio-2-oxobutanoate + 7,8-Diaminononanoate (R03231, EC 2.6.1.62). Catalysed by adenosylmethionine---8-amino-7-oxononanoate aminotransferase: bioA (BURPS1106A_0412).
4. 7,8-Diaminononanoate => Dethiobiotin. ATP + 7,8-Diaminononanoate + CO2 <=> ADP + Orthophosphate + Dethiobiotin (R03182, EC 6.3.3.3). Catalysed by dethiobiotin synthetase: bioD (BURPS1106A_0410).
5. Dethiobiotin => Biotin. Dethiobiotin + Sulfur donor + 2 S-Adenosyl-L-methionine + 2 e- + 2 H+ <=> Biotin + 2 L-Methionine + 2 5'-Deoxyadenosine (R01078, EC 2.8.1.6). Catalysed by biotin synthase: bioB (BURPS1106A_0409).

[Reaction sequence 2 (genes listed for only part of it)]
1. Malonyl-[acyl-carrier protein] => Malonyl-[acp] methyl ester. S-Adenosyl-L-methionine + Malonyl-[acyl-carrier protein] <=> S-Adenosyl-L-homocysteine + Malonyl-[acp] methyl ester (R09543, EC 2.1.1.197). Catalysed by malonyl-CoA O-methyltransferase: BURPS1106A_0505.
2. Malonyl-[acp] methyl ester => 3-Ketoglutaryl-[acp] methyl ester. Malonyl-[acp] methyl ester + Malonyl-[acyl-carrier protein] <=> 3-Ketoglutaryl-[acp] methyl ester + CO2 + Acyl-carrier protein (R10115, EC 2.3.1.179). Catalysed by 3-oxoacyl-[acyl-carrier-protein] synthase II: fabF (BURPS1106A_2849).
3. 3-Ketoglutaryl-[acp] methyl ester => 3-Hydroxyglutaryl-[acp] methyl ester. 3-Ketoglutaryl-[acp] methyl ester + NADPH + H+ <=> 3-Hydroxyglutaryl-[acp] methyl ester + NADP+ (R10116, EC 1.1.1.100). Catalysed by 3-oxoacyl-[acyl-carrier protein] reductase: BURPS1106A_1243, BURPS1106A_A1197.
4. 3-Hydroxyglutaryl-[acp] methyl ester => Enoylglutaryl-[acp] methyl ester. 3-Hydroxyglutaryl-[acp] methyl ester <=> Enoylglutaryl-[acp] methyl ester + H2O (R10117, EC 4.2.1.59). Catalysed by 3-hydroxyacyl-[acyl-carrier-protein] dehydratase: fabZ (BURPS1106A_2481).
5. Enoylglutaryl-[acp] methyl ester => Glutaryl-[acp] methyl ester. Reaction R10118.
6. Glutaryl-[acp] methyl ester => 3-Ketopimeloyl-[acp] methyl ester. Glutaryl-[acp] methyl ester + Malonyl-[acyl-carrier protein] <=> 3-Ketopimeloyl-[acp] methyl ester + CO2 + Acyl-carrier protein (R10119, EC 2.3.1.179). Catalysed by 3-oxoacyl-[acyl-carrier-protein] synthase II: fabF.
7. 3-Ketopimeloyl-[acp] methyl ester => 3-Hydroxypimeloyl-[acp] methyl ester. 3-Ketopimeloyl-[acp] methyl ester + NADPH + H+ <=> 3-Hydroxypimeloyl-[acp] methyl ester + NADP+ (R10120, EC 1.1.1.100). Catalysed by 3-oxoacyl-[acyl-carrier protein] reductase: BURPS1106A_1243, BURPS1106A_A1197.
8. 3-Hydroxypimeloyl-[acp] methyl ester => Enoylpimeloyl-[acp] methyl ester. 3-Hydroxypimeloyl-[acp] methyl ester <=> Enoylpimeloyl-[acp] methyl ester + H2O (R10121, EC 4.2.1.59). Catalysed by 3-hydroxyacyl-[acyl-carrier-protein] dehydratase: fabZ.
9. Enoylpimeloyl-[acp] methyl ester => Pimeloyl-[acyl-carrier protein] methyl ester. Reaction R10122.
10. Pimeloyl-[acyl-carrier protein] methyl ester => Pimeloyl-[acyl-carrier protein]. Reaction R09725.

[Further reactions]
  8-Amino-7-(carboxyamino)nonanoate => Dethiobiotin. 8-Amino-7-(carboxyamino)nonanoate + ATP <=> Dethiobiotin + ADP + Orthophosphate (R12934, EC 6.3.3.3). Catalysed by dethiobiotin synthetase: bioD.

Name of this pathway: Biotin metabolism - Burkholderia pseudomallei 1106a
KEGG pathway bpl00780
Class: Metabolism > Metabolism of cofactors and vitamins

[Modules complete in this genome]
  Biotin biosynthesis, pimeloyl-ACP/CoA => biotin (M00123)
